Glycine, serine, alanine, and threonine metabolism in Micrococcus luteus NCTC 2665
Subsystem of AGORA 1.03 Micrococcus luteus NCTC 2665, a genome-scale metabolic model of Micrococcus luteus NCTC 2665. It holds 17 reactions and 22 genes.

- L-aspartate(1-) + ATP -> 4-Phospho-L-aspartate + ADP in the cytosol. aspartate kinase, irreversible, encoded by g.1629.peg.429.
- L-Aspartate 4-semialdehyde + NADP+ + phosphate <-> 4-Phospho-L-aspartate + H+ + NADPH in the cytosol. aspartate-semialdehyde dehydrogenase (EC 1.2.1.11), encoded by 465515.4.peg.1688.
- Choline + NAD+ -> betaine aldehyde + H+ + NADH in the cytosol. choline dehydrogenase (EC 1.1.1, 1.1.1.1), encoded by g.1629.peg.58 or (g.1629.peg.1561 or g.1629.peg.1091).
- L-homoserine + NAD+ <-> L-Aspartate 4-semialdehyde + H+ + NADH in the cytosol. homoserine dehydrogenase (NADH), encoded by 465515.4.peg.765.
- L-homoserine + NADP+ <-> L-Aspartate 4-semialdehyde + H+ + NADPH in the cytosol. homoserine dehydrogenase (NADPH) (EC 1.1.1.3), encoded by 465515.4.peg.765.
- ATP + L-homoserine -> ADP + H+ + O-phosphonato-L-homoserine(2-) in the cytosol. homoserine kinase (EC 2.7.1.39), encoded by 465515.4.peg.767 or 465515.4.peg.768.
- H2O + O-phosphonato-L-homoserine(2-) -> phosphate + L-threonine in the cytosol. Threonine Synthase (EC 4.2.3.1), encoded by 465515.4.peg.766.
- L-threonine <-> acetaldehyde + Glycine in the cytosol. Threonine Aldolase, encoded by 465515.4.peg.78.
- Glycine + H+ + Lipoylprotein -> S-Aminomethyldihydrolipoylprotein + CO2 in the cytosol. glycine-cleavage complex (EC 1.4.4.2), encoded by g.1629.peg.1068.
- S-Aminomethyldihydrolipoylprotein + 5,6,7,8-Tetrahydrofolate -> Dihydrolipolprotein + 5,10-Methylenetetrahydrofolate + Ammonium in the cytosol. glycine cleavage complex (EC 2.1.2.10), encoded by (g.1629.peg.1198 and g.1629.peg.896) or g.1629.peg.1367.
- Dihydrolipolprotein + NAD+ -> H+ + Lipoylprotein + NADH in the cytosol. glycine-cleavage complex (EC 1.8.1.4), encoded by g.1629.peg.1212 or (g.1629.peg.1068 and g.1629.peg.896) or (g.1629.peg.896 and unknown genes.
- L-serine + 5,6,7,8-Tetrahydrofolate <-> Glycine + H2O + 5,10-Methylenetetrahydrofolate in the cytosol. Glycine Hydroxymethyltransferase, Reversible (EC 2.1.2.1), encoded by 465515.4.peg.439.
- L-threonine -> 2-Oxobutanoate + Ammonium in the cytosol. L-Threonine Deaminase (EC 4.3.1.19), encoded by 465515.4.peg.476.
- 3-Phospho-D-glycerate + NAD+ <-> 3-phosphonatooxypyruvate(3-) + H+ + NADH in the cytosol. 3-Phospho-D-glycerateNAD+ 2-oxidoreductase, encoded by 465515.4.peg.128 or 465515.4.peg.817.
- 3-phosphonatooxypyruvate(3-) + L-glutamate(1-) -> 2-Oxoglutarate + O-Phospho-L-serine in the cytosol. Phosphoserine Transaminase (EC 2.6.1.52), encoded by 465515.4.peg.389.
- H2O + O-Phospho-L-serine -> phosphate + L-serine in the cytosol. Phosphoserine Phosphatase (L-Serine) (EC 3.1.3.3), encoded by 465515.4.peg.1102.
- Hydrogen sulfide + L-serine -> L-cysteine + H2O in the cytosol. L-Serine hydro-lyase (adding homocysteine), encoded by g.1629.peg.586.